Pathway: Metabolic pathways - Thermanaerovibrio acidaminovorans (part 5 of 5)
KEGG pathway tai01100
Organism: Thermanaerovibrio acidaminovorans (Prokaryotes > Bacteria > Synergistota > Thermanaerovibrio)
Derived from the reference map by orthology, which does not show that the pathway is active here.

Further reactions:
  UDP-N-acetylmuramoyl-L-alanyl-gamma-D-glutamyl-meso-2,6-diaminopimelate <=> UDP-N-acetylmuramoyl-L-alanyl-D-glutamyl-6-carboxy-L-lysyl-D-alanyl-D-alanine. ATP + UDP-N-acetylmuramoyl-L-alanyl-gamma-D-glutamyl-meso-2,6-diaminopimelate + D-Alanyl-D-alanine <=> ADP + Orthophosphate + UDP-N-acetylmuramoyl-L-alanyl-D-glutamyl-6-carboxy-L-lysyl-D-alanyl-D-alanine (R04617, EC 6.3.2.10). Catalysed by UDP-N-acetylmuramoyl-tripeptide--D-alanyl-D-alanine ligase: Taci_0868.
  UDP-N-acetylmuramoyl-L-alanyl-D-glutamyl-6-carboxy-L-lysyl-D-alanyl-D-alanine <=> Undecaprenyl-diphospho-N-acetylmuramoyl-L-alanyl-D-glutamyl-meso-2,6-diaminopimeloyl-D-alanyl-D-alanine. UDP-N-acetylmuramoyl-L-alanyl-D-glutamyl-6-carboxy-L-lysyl-D-alanyl-D-alanine + di-trans,poly-cis-Undecaprenyl phosphate <=> UMP + Undecaprenyl-diphospho-N-acetylmuramoyl-L-alanyl-D-glutamyl-meso-2,6-diaminopimeloyl-D-alanyl-D-alanine (R05630, EC 2.7.8.13). Catalysed by phospho-N-acetylmuramoyl-pentapeptide-transferase: Taci_0869.
  Undecaprenyl-diphospho-N-acetylmuramoyl-L-alanyl-D-glutamyl-meso-2,6-diaminopimeloyl-D-alanyl-D-alanine <=> Undecaprenyl-diphospho-N-acetylmuramoyl-(N-acetylglucosamine)-L-alanyl-D-glutamyl-meso-2,6-diaminopimeloyl-D-alanyl-D-alanine. Undecaprenyl-diphospho-N-acetylmuramoyl-L-alanyl-D-glutamyl-meso-2,6-diaminopimeloyl-D-alanyl-D-alanine + UDP-N-acetyl-alpha-D-glucosamine <=> Undecaprenyl-diphospho-N-acetylmuramoyl-(N-acetylglucosamine)-L-alanyl-D-glutamyl-meso-2,6-diaminopimeloyl-D-alanyl-D-alanine + UDP (R05032, EC 2.4.1.227). Catalysed by UDP-N-acetylglucosamine--N-acetylmuramyl-(pentapeptide) pyrophosphoryl-undecaprenol N-acetylglucosamine transferase: Taci_0872.
  UDP-glucose <=> D-Glucose 1-phosphate. UDP-glucose + H2O <=> UMP + D-Glucose 1-phosphate (R00287, EC 3.6.1.9). Catalysed by nucleoside triphosphate diphosphatase: Taci_1071.
  D-Glucose + ADP-glucose <=> alpha,alpha-Trehalose. ADP-glucose + D-Glucose <=> alpha,alpha-Trehalose + ADP (R08946, EC 2.4.1.245). Catalysed by trehalose synthase: Taci_0297.
  UDP-glucose <=> alpha,alpha'-Trehalose 6-phosphate. UDP-glucose + alpha-D-Glucose 6-phosphate <=> UDP + alpha,alpha'-Trehalose 6-phosphate (R02737, EC 2.4.1.15). Catalysed by trehalose 6-phosphate synthase/phosphatase: Taci_0295.
  alpha,alpha'-Trehalose 6-phosphate <=> alpha,alpha-Trehalose. alpha,alpha'-Trehalose 6-phosphate + H2O <=> alpha,alpha-Trehalose + Orthophosphate (R02778, EC 3.1.3.12). Catalysed by trehalose 6-phosphate phosphatase: Taci_0296; trehalose 6-phosphate synthase/phosphatase: Taci_0295.
  UDP-glucose <=> alpha,alpha-Trehalose. UDP-glucose + D-Glucose <=> alpha,alpha-Trehalose + UDP (R11306, EC 2.4.1.245). Catalysed by trehalose synthase: Taci_0297.
  Nicotinate D-ribonucleotide <=> Nicotinate. Nicotinate D-ribonucleotide + Diphosphate + ADP + Orthophosphate <=> Nicotinate + 5-Phospho-alpha-D-ribose 1-diphosphate + ATP + H2O + H+ (R01724, EC 6.3.4.21). Catalysed by nicotinate phosphoribosyltransferase: Taci_1529.
  Nicotinate <=> Nicotinamide. Nicotinamide + H2O <=> Nicotinate + Ammonia (R01268, EC 3.5.1.19). Catalysed by nicotinamidase/pyrazinamidase: Taci_1444.
  Nicotinate D-ribonucleotide <=> Deamino-NAD+. Deamino-NAD+ + H2O <=> AMP + Nicotinate D-ribonucleotide (R03004, EC 3.6.1.9). Catalysed by nucleoside triphosphate diphosphatase: Taci_1071.
  Nicotinate D-ribonucleotide <=> Nicotinate D-ribonucleoside. Nicotinate D-ribonucleotide + H2O <=> Nicotinate D-ribonucleoside + Orthophosphate (R03346, EC 3.1.3.5). Catalysed by 5'/3'-nucleotidase: Taci_0752; 5'-nucleotidase / UDP-sugar diphosphatase: Taci_0441.
  Nicotinate D-ribonucleoside <=> Nicotinate. Nicotinate D-ribonucleoside + Orthophosphate <=> Nicotinate + alpha-D-Ribose 1-phosphate + H+ (R02295, EC 2.4.2.1). Catalysed by purine-nucleoside phosphorylase: Taci_1022.
  NAD+ <=> NADP+. ATP + NAD+ <=> ADP + NADP+ (R00104, EC 2.7.1.23). Catalysed by NAD+ kinase: Taci_0900.
  NAD+ <=> Nicotinamide. NAD+ + Histone N6-acetyl-L-lysine + H2O <=> Nicotinamide + Histone-L-lysine + O-Acetyl-ADP-ribose + H+ (R10633, EC 2.3.1.286). Catalysed by NAD-dependent protein deacetylase/lipoamidase: Taci_0362.
  NAD+ <=> Nicotinamide. NAD+ + Protein N6-acetyl-L-lysine + H2O <=> Nicotinamide + Protein lysine + O-Acetyl-ADP-ribose + H+ (R10634, EC 2.3.1.286). Catalysed by NAD-dependent protein deacetylase/lipoamidase: Taci_0362.
  dGDP <=> dGTP. dGTP + Pyruvate <=> dGDP + Phosphoenolpyruvate (R01858, EC 2.7.1.40). Catalysed by pyruvate kinase: Taci_0833.
  dGDP <=> dGMP. ATP + dGMP <=> ADP + dGDP (R02090, EC 2.7.4.8). Catalysed by guanylate kinase: Taci_0785.
  dCDP <=> dCMP. ATP + dCMP <=> ADP + dCDP (R01665, EC 2.7.4.25). Catalysed by CMP/dCMP kinase: Taci_0780.
  L-Alanine <=> Pyruvate. L-Alanine + NAD+ + H2O <=> Pyruvate + Ammonia + NADH + H+ (R00396, EC 1.4.1.1). Catalysed by alanine dehydrogenase: Taci_1131.
  L-Alanine <=> D-Alanine (R00401, EC 5.1.1.1). Catalysed by alanine racemase: Taci_1132.
  L-Citrulline <=> L-Arginine. L-Arginine + H2O <=> L-Citrulline + Ammonia (R00552, EC 3.5.3.6). Catalysed by arginine deiminase: Taci_1457.
  Indole <=> L-Tryptophan. L-Serine + Indole <=> L-Tryptophan + H2O (R00674, EC 4.2.1.20). Catalysed by tryptophan synthase beta chain: Taci_0101.
  O-Phospho-L-serine <=> L-Cysteine. O-Phospho-L-serine + Hydrogen sulfide <=> L-Cysteine + Orthophosphate (R07274, EC 2.5.1.47). Catalysed by cysteine synthase: Taci_1734.
  Thymine <=> Thymidine. Thymidine + Orthophosphate <=> Thymine + 2-Deoxy-D-ribose 1-phosphate (R01570, EC 2.4.2.2). Catalysed by pyrimidine-nucleoside phosphorylase: Taci_1021.
  dTTP <=> dTMP. dTTP + H2O <=> dTMP + Diphosphate (R11323, EC 3.6.1.9, 3.6.1.-). Catalysed by nucleoside triphosphate diphosphatase: Taci_1071; nucleoside triphosphate pyrophosphatase: Taci_0482.
  Thymidine <=> dTMP. dTMP + H2O <=> Thymidine + Orthophosphate (R01569, EC 3.1.3.5). Catalysed by 5'/3'-nucleotidase: Taci_0752; 5'-nucleotidase / UDP-sugar diphosphatase: Taci_0441.
  7,8-Diaminononanoate <=> 8-Amino-7-(carboxyamino)nonanoate. 7,8-Diaminononanoate + CO2 <=> 8-Amino-7-(carboxyamino)nonanoate (R12933, EC 6.3.3.3). Catalysed by dethiobiotin synthetase: Taci_0245.
  Biotin <=> Biotinyl-5'-AMP. ATP + Biotin <=> Diphosphate + Biotinyl-5'-AMP (R01074, EC 6.3.4.15). Catalysed by BirA family transcriptional regulator, biotin operon repressor / biotin---[acetyl-CoA-carboxylase] ligase: Taci_0812.
  Biotinyl-5'-AMP <=> Holo-[carboxylase]. Biotinyl-5'-AMP + Apo-[carboxylase] <=> AMP + Holo-[carboxylase] (R05145, EC 6.3.4.15). Catalysed by BirA family transcriptional regulator, biotin operon repressor / biotin---[acetyl-CoA-carboxylase] ligase: Taci_0812.
  Maltose <=> D-Glucose. Amylose + n D-Glucose <=> n Maltose (R05196, EC 2.4.1.25). Catalysed by 4-alpha-glucanotransferase: Taci_0364.
  S-Adenosyl-L-homocysteine <=> S-Inosyl-L-homocysteine. S-Adenosyl-L-homocysteine + H2O <=> S-Inosyl-L-homocysteine + Ammonia (R00193, EC 3.5.4.28). Catalysed by 5-methylthioadenosine/S-adenosylhomocysteine deaminase: Taci_1034.
  Trimethylamine <=> Betaine. Acetyl phosphate + Trimethylamine + Thioredoxin disulfide + H2O <=> Betaine + Orthophosphate + Thioredoxin (R07228, EC 1.21.4.4). Catalysed by glycine/sarcosine/betaine reductase complex component A: Taci_1137; glycine/sarcosine/betaine reductase complex component C subunit alpha: Taci_1134; glycine/sarcosine/betaine reductase complex component C subunit beta: Taci_1135.
  Molybdoenzyme molybdenum cofactor <=> Guanylyl molybdenum cofactor. Molybdoenzyme molybdenum cofactor + GTP <=> Guanylyl molybdenum cofactor + Diphosphate (R11581, EC 2.7.7.77). Catalysed by molybdenum cofactor guanylyltransferase: Taci_1708.
  5-Oxoproline <=> L-Glutamate. ATP + 5-Oxoproline + 2 H2O <=> ADP + Orthophosphate + L-Glutamate (R00251, EC 3.5.2.9). Catalysed by 5-oxoprolinase (ATP-hydrolysing) subunit A: Taci_0708.
  Propanoate <=> Propanoyl phosphate. ATP + Propanoate <=> ADP + Propanoyl phosphate (R01353, EC 2.7.2.1). Catalysed by acetate kinase: Taci_1105.
  D-Tagatose 6-phosphate <=> D-Tagatose 1,6-bisphosphate. D-Tagatose 6-phosphate + ATP <=> D-Tagatose 1,6-bisphosphate + ADP (R03236, EC 2.7.1.11). Catalysed by 6-phosphofructokinase 1: Taci_1258; ATP-dependent phosphofructokinase / diphosphate-dependent phosphofructokinase: Taci_1743.
  D-Tagatose 6-phosphate <=> D-Tagatose 1,6-bisphosphate. CTP + D-Tagatose 6-phosphate <=> CDP + D-Tagatose 1,6-bisphosphate (R03237, EC 2.7.1.11). Catalysed by 6-phosphofructokinase 1: Taci_1258.
  D-Tagatose 6-phosphate <=> D-Tagatose 1,6-bisphosphate. UTP + D-Tagatose 6-phosphate <=> UDP + D-Tagatose 1,6-bisphosphate (R03238, EC 2.7.1.11). Catalysed by 6-phosphofructokinase 1: Taci_1258.
  D-Tagatose 6-phosphate <=> D-Tagatose 1,6-bisphosphate. ITP + D-Tagatose 6-phosphate <=> IDP + D-Tagatose 1,6-bisphosphate (R03239, EC 2.7.1.11). Catalysed by 6-phosphofructokinase 1: Taci_1258.
  Glycerone <=> Glycerone phosphate. Phosphoenolpyruvate + Glycerone <=> Pyruvate + Glycerone phosphate (R01012, EC 2.7.1.121). Catalysed by phosphoenolpyruvate---glycerone phosphotransferase subunit DhaK: Taci_1556; phosphoenolpyruvate---glycerone phosphotransferase subunit DhaL: Taci_1555; phosphoenolpyruvate---glycerone phosphotransferase subunit DhaM: Taci_1554.
  3'-Phosphoadenylyl sulfate <=> Adenylyl sulfate. 3'-Phosphoadenylyl sulfate + H2O <=> Adenylyl sulfate + Orthophosphate (R00508, EC 3.1.3.7). Catalysed by bifunctional oligoribonuclease and PAP phosphatase NrnA: Taci_0990.
  sn-Glycerol 3-phosphate <=> Glycerone phosphate. sn-Glycerol 3-phosphate + NAD+ <=> Glycerone phosphate + NADH + H+ (R00842, EC 1.1.1.94). Catalysed by glycerol-3-phosphate dehydrogenase (NAD(P)+): Taci_0259.
  sn-Glycerol 3-phosphate <=> Glycerone phosphate. sn-Glycerol 3-phosphate + NADP+ <=> Glycerone phosphate + NADPH + H+ (R00844, EC 1.1.1.94). Catalysed by glycerol-3-phosphate dehydrogenase (NAD(P)+): Taci_0259.
  sn-Glycerol 3-phosphate <=> Glycerol. ATP + Glycerol <=> ADP + sn-Glycerol 3-phosphate (R00847, EC 2.7.1.30). Catalysed by glycerol kinase: Taci_1553.
  sn-Glycerol 3-phosphate <=> Glycerone phosphate. sn-Glycerol 3-phosphate + FAD <=> Glycerone phosphate + FADH2 (R00848, EC 1.1.5.3). Catalysed by glycerol-3-phosphate dehydrogenase: Taci_1552.
  sn-Glycerol 3-phosphate <=> 1-Acyl-sn-glycerol 3-phosphate. Acyl phosphate + sn-Glycerol 3-phosphate <=> 1-Acyl-sn-glycerol 3-phosphate + Orthophosphate (R12241, EC 2.3.1.275). Catalysed by acyl phosphate:glycerol-3-phosphate acyltransferase: Taci_1406.
  1,2-Diacyl-sn-glycerol <=> 3-D-Glucosyl-1,2-diacylglycerol. UDP-glucose + 1,2-Diacyl-sn-glycerol <=> UDP + 3-D-Glucosyl-1,2-diacylglycerol (R02689, EC 2.4.1.315). Catalysed by processive 1,2-diacylglycerol beta-glucosyltransferase: Taci_1764.
  3-D-Glucosyl-1,2-diacylglycerol <=> Diglucosyldiacylglycerol. 3-D-Glucosyl-1,2-diacylglycerol + UDP-glucose <=> Diglucosyldiacylglycerol + UDP (R04377, EC 2.4.1.315). Catalysed by processive 1,2-diacylglycerol beta-glucosyltransferase: Taci_1764.
  Diglucosyldiacylglycerol <=> Glycerophosphoglycoglycerolipid. Phosphatidylglycerol + Diglucosyldiacylglycerol <=> 1,2-Diacyl-sn-glycerol + Glycerophosphoglycoglycerolipid (R05081, EC 2.7.8.20). Catalysed by lipoteichoic acid synthase: Taci_0366, Taci_0369.
  alpha-Kojibiosyldiacylglycerol <=> Glycerophosphoglycoglycerolipid. Phosphatidylglycerol + alpha-Kojibiosyldiacylglycerol <=> 1,2-Diacyl-sn-glycerol + Glycerophosphoglycoglycerolipid (R10849, EC 2.7.8.20). Catalysed by lipoteichoic acid synthase: Taci_0366, Taci_0369.
  N-Acetyl-D-glucosamine 6-phosphate <=> D-Glucosamine 6-phosphate. N-Acetyl-D-glucosamine 6-phosphate + H2O <=> D-Glucosamine 6-phosphate + Acetate (R02059, EC 3.5.1.25). Catalysed by N-acetylglucosamine-6-phosphate deacetylase: Taci_0237.
  Ethanolamine <=> Acetaldehyde. Ethanolamine <=> Acetaldehyde + Ammonia (R00749, EC 4.3.1.7). Catalysed by ethanolamine ammonia-lyase large subunit: Taci_0070; ethanolamine ammonia-lyase small subunit: Taci_0071; ethanolamine utilization protein EutA: Taci_0083.
  CDP-diacylglycerol <=> Phosphatidylglycerophosphate. CDP-diacylglycerol + sn-Glycerol 3-phosphate <=> CMP + Phosphatidylglycerophosphate (R01801, EC 2.7.8.5). Catalysed by CDP-diacylglycerol---glycerol-3-phosphate 3-phosphatidyltransferase: Taci_0640.
  Phosphatidylglycerophosphate <=> Phosphatidylglycerol. Phosphatidylglycerophosphate + H2O <=> Phosphatidylglycerol + Orthophosphate (R02029, EC 3.1.3.27). Catalysed by phosphatidylglycerophosphatase A: Taci_1661.
  Cardiolipin <=> Phosphatidylglycerol. 2 Phosphatidylglycerol <=> Cardiolipin + Glycerol (R07390, EC 2.7.8.-). Catalysed by cardiolipin synthase A/B: Taci_0187.
  D-Glucose 6-phosphate <=> D-Glucose. ATP + D-Glucose <=> ADP + D-Glucose 6-phosphate (R00299, EC 2.7.1.2). Catalysed by glucokinase: Taci_0535.
  D-Glucose 6-phosphate <=> D-Fructose 6-phosphate (R00771, EC 5.3.1.9). Catalysed by glucose-6-phosphate isomerase: Taci_0794.
  Glutathione <=> Cys-Gly. Glutathione + H2O <=> Cys-Gly + L-Glutamate (R00494, EC 3.4.19.13). Catalysed by gamma-glutamyltranspeptidase / glutathione hydrolase: Taci_0138.
  Cys-Gly <=> Glycine + L-Cysteine. Cys-Gly + H2O <=> L-Cysteine + Glycine (R00899, EC 3.4.11.1). Catalysed by leucyl aminopeptidase: Taci_0500.
  Glutathione <=> (5-L-Glutamyl)-L-amino acid. Glutathione + L-Amino acid <=> Cys-Gly + (5-L-Glutamyl)-L-amino acid (R01262, EC 2.3.2.2). Catalysed by gamma-glutamyltranspeptidase / glutathione hydrolase: Taci_0138.
  R-S-Glutathione <=> R-S-Cysteinylglycine. R-S-Glutathione + H2O <=> R-S-Cysteinylglycine + L-Glutamate (R03916, EC 2.3.2.2). Catalysed by gamma-glutamyltranspeptidase / glutathione hydrolase: Taci_0138.
  R-S-Cysteinylglycine <=> S-Substituted L-cysteine. R-S-Cysteinylglycine + H2O <=> S-Substituted L-cysteine + Glycine (R04951, EC 3.4.11.1). Catalysed by leucyl aminopeptidase: Taci_0500.
  L-Fuculose 1-phosphate <=> Glycerone phosphate. L-Fuculose 1-phosphate <=> Glycerone phosphate + (S)-Lactaldehyde (R02262, EC 4.1.2.17). Catalysed by L-fuculose-phosphate aldolase: Taci_0324.
  Nitroalkane <=> Nitrite. Ethylnitronate + Oxygen + Reduced FMN <=> Acetaldehyde + Nitrite + FMN + H2O (R00025, EC 1.13.12.16). Catalysed by nitronate monooxygenase: Taci_0006.
  L-Asparagine <=> L-Aspartate. L-Asparagine + H2O <=> L-Aspartate + Ammonia (R00485, EC 3.5.1.1). Catalysed by L-asparaginase: Taci_0597, Taci_1081.
  ITP <=> IMP. ITP + H2O <=> IMP + Diphosphate (R00720, EC 3.6.1.66). Catalysed by XTP/dITP diphosphohydrolase: Taci_1531; nucleoside triphosphate diphosphatase: Taci_1071.
  D-Ribose <=> D-Ribose 5-phosphate. ATP + D-Ribose <=> ADP + D-Ribose 5-phosphate (R01051, EC 2.7.1.15). Catalysed by ribokinase: Taci_0034, Taci_0558.
  ADP-ribose <=> D-Ribose 5-phosphate. ADP-ribose + H2O <=> AMP + D-Ribose 5-phosphate (R01054, EC 3.6.1.13, 3.6.1.-). Catalysed by ADP-ribose diphosphatase: Taci_1024.
  Butanal <=> Butanoyl-CoA. Butanal + CoA + NAD+ <=> Butanoyl-CoA + NADH + H+ (R01172, EC 1.2.1.10). Catalysed by acetaldehyde dehydrogenase (acetylating): Taci_0074.
  Butanoylphosphate <=> Butanoyl-CoA. Butanoyl-CoA + Orthophosphate <=> CoA + Butanoylphosphate (R01174, EC 2.3.1.19). Catalysed by phosphate butyryltransferase: Taci_0376, Taci_0453.
  O-Acetyl-L-homoserine <=> L-Homocysteine. O-Acetyl-L-homoserine + Hydrogen sulfide <=> L-Homocysteine + Acetate (R01287, EC 2.5.1.49). Catalysed by O-acetylhomoserine (thiol)-lyase: Taci_1506.
  Cob(I)alamin <=> Cobamide coenzyme. ATP + Cob(I)alamin <=> Triphosphate + Cobamide coenzyme (R01492, EC 2.5.1.154, 2.5.1.17). Catalysed by cob(I)alamin adenosyltransferase: Taci_0552; ethanolamine utilization cobalamin adenosyltransferase: Taci_0082; cob(I)alamin adenosyltransferase: Taci_0126.
  Deoxycytidine <=> dCMP. dCMP + H2O <=> Deoxycytidine + Orthophosphate (R01664, EC 3.1.3.5). Catalysed by 5'/3'-nucleotidase: Taci_0752; 5'-nucleotidase / UDP-sugar diphosphatase: Taci_0441.
  Butanoylphosphate <=> Butanoic acid. ATP + Butanoic acid <=> ADP + Butanoylphosphate (R01688, EC 2.7.2.7). Catalysed by butyrate kinase: Taci_0258, Taci_0454, Taci_0590, Taci_0591.
  (R)-S-Lactoylglutathione <=> (R)-Lactate. (R)-S-Lactoylglutathione + H2O <=> Glutathione + (R)-Lactate (R01736, EC 3.1.2.6). Catalysed by hydroxyacylglutathione hydrolase: Taci_1211.
  O-Acetyl-L-homoserine <=> L-Homoserine. Acetyl-CoA + L-Homoserine <=> CoA + O-Acetyl-L-homoserine (R01776, EC 2.3.1.31). Catalysed by homoserine O-acetyltransferase/O-succinyltransferase: Taci_1505.
  O-Acetyl-L-homoserine <=> L-Homocysteine. O-Acetyl-L-homoserine + Thiosulfate + Thioredoxin + H+ <=> L-Homocysteine + Sulfite + Thioredoxin disulfide + Acetate (R02026). Catalysed by O-acetylhomoserine (thiol)-lyase: Taci_1506.
  Nicotinamide-beta-riboside <=> Nicotinamide. Nicotinamide-beta-riboside + Orthophosphate <=> Nicotinamide + alpha-D-Ribose 1-phosphate (R02294, EC 2.4.2.1). Catalysed by purine-nucleoside phosphorylase: Taci_1022.
  Nicotinamide-beta-riboside <=> Nicotinamide D-ribonucleotide. Nicotinamide D-ribonucleotide + H2O <=> Nicotinamide-beta-riboside + Orthophosphate (R02323, EC 3.1.3.5). Catalysed by 5'/3'-nucleotidase: Taci_0752; 5'-nucleotidase / UDP-sugar diphosphatase: Taci_0441.
  Nicotinamide D-ribonucleotide <=> NAD+. NAD+ + H2O <=> AMP + Nicotinamide D-ribonucleotide (R00103, EC 3.6.1.9). Catalysed by nucleoside triphosphate diphosphatase: Taci_1071.
  Nicotinamide D-ribonucleotide <=> NAD+. ATP + Nicotinamide D-ribonucleotide <=> Diphosphate + NAD+ (R00137, EC 2.7.7.18). Catalysed by nicotinate-nucleotide adenylyltransferase: Taci_0894.
  Nicotinamide D-ribonucleotide <=> Nicotinate D-ribonucleotide. Nicotinamide D-ribonucleotide + H2O <=> Nicotinate D-ribonucleotide + Ammonia (R02322, EC 3.5.1.42). Catalysed by nicotinamide-nucleotide amidase: Taci_1660.
  Deoxycytidine <=> Deoxyuridine. Deoxycytidine + H2O <=> Deoxyuridine + Ammonia (R02485, EC 3.5.4.5). Catalysed by cytidine deaminase: Taci_1065.
  Deoxyuridine <=> dUMP. dUMP + H2O <=> Deoxyuridine + Orthophosphate (R02102, EC 3.1.3.5). Catalysed by 5'/3'-nucleotidase: Taci_0752; 5'-nucleotidase / UDP-sugar diphosphatase: Taci_0441.
  Deoxyuridine <=> Uracil. Deoxyuridine + Orthophosphate <=> Uracil + 2-Deoxy-D-ribose 1-phosphate (R02484, EC 2.4.2.2, 2.4.2.1). Catalysed by pyrimidine-nucleoside phosphorylase: Taci_1021; purine-nucleoside phosphorylase: Taci_1022.
  beta-D-Fructose 6-phosphate <=> alpha-D-Glucose 6-phosphate. alpha-D-Glucose 6-phosphate <=> beta-D-Fructose 6-phosphate (R02740, EC 5.3.1.9). Catalysed by glucose-6-phosphate isomerase: Taci_0794.
  2-Deoxy-D-ribose 5-phosphate <=> D-Glyceraldehyde 3-phosphate. 2-Deoxy-D-ribose 5-phosphate <=> D-Glyceraldehyde 3-phosphate + Acetaldehyde (R01066, EC 4.1.2.4). Catalysed by deoxyribose-phosphate aldolase: Taci_0114.
  2-Deoxy-D-ribose 5-phosphate <=> Deoxyribose. 2-Deoxy-D-ribose 5-phosphate + ADP <=> Deoxyribose + ATP (R02750, EC 2.7.1.15). Catalysed by ribokinase: Taci_0034, Taci_0558.
  3-Oxoacyl-[acyl-carrier protein] <=> (3R)-3-Hydroxyacyl-[acyl-carrier protein]. (3R)-3-Hydroxyacyl-[acyl-carrier protein] + NADP+ <=> 3-Oxoacyl-[acyl-carrier protein] + NADPH + H+ (R02767, EC 1.1.1.100). Catalysed by 3-oxoacyl-[acyl-carrier protein] reductase: Taci_1097.
  (3R)-3-Hydroxyacyl-[acyl-carrier protein] <=> trans-2,3-Dehydroacyl-[acyl-carrier protein]. (3R)-3-Hydroxyacyl-[acyl-carrier protein] <=> trans-2,3-Dehydroacyl-[acyl-carrier protein] + H2O (R10208, EC 4.2.1.59). Catalysed by 3-hydroxyacyl-[acyl-carrier-protein] dehydratase: Taci_1291.
  UDP-N-acetylmuramoyl-L-alanine <=> UDP-N-acetylmuramoyl-L-alanyl-D-glutamate. ATP + UDP-N-acetylmuramoyl-L-alanine + D-Glutamate <=> ADP + Orthophosphate + UDP-N-acetylmuramoyl-L-alanyl-D-glutamate (R02783, EC 6.3.2.9). Catalysed by UDP-N-acetylmuramoylalanine--D-glutamate ligase: Taci_0870.
  UDP-N-acetylmuramoyl-L-alanyl-gamma-D-glutamyl-L-lysine <=> UDPMurNAc(oyl-L-Ala-D-gamma-Glu-L-Lys-D-Ala-D-Ala). ATP + UDP-N-acetylmuramoyl-L-alanyl-gamma-D-glutamyl-L-lysine + D-Alanyl-D-alanine <=> ADP + Orthophosphate + UDPMurNAc(oyl-L-Ala-D-gamma-Glu-L-Lys-D-Ala-D-Ala) (R04573, EC 6.3.2.10). Catalysed by UDP-N-acetylmuramoyl-tripeptide--D-alanyl-D-alanine ligase: Taci_0868.
  UDPMurNAc(oyl-L-Ala-D-gamma-Glu-L-Lys-D-Ala-D-Ala) <=> MurAc(oyl-L-Ala-D-gamma-Glu-L-Lys-D-Ala-D-Ala)-diphospho-undecaprenol. UDPMurNAc(oyl-L-Ala-D-gamma-Glu-L-Lys-D-Ala-D-Ala) + di-trans,poly-cis-Undecaprenyl phosphate <=> UMP + MurAc(oyl-L-Ala-D-gamma-Glu-L-Lys-D-Ala-D-Ala)-diphospho-undecaprenol (R05629, EC 2.7.8.13). Catalysed by phospho-N-acetylmuramoyl-pentapeptide-transferase: Taci_0869.
  MurAc(oyl-L-Ala-D-gamma-Glu-L-Lys-D-Ala-D-Ala)-diphospho-undecaprenol <=> Undecaprenyl-diphospho-N-acetylmuramoyl-(N-acetylglucosamine)-L-alanyl-gamma-D-glutamyl-L-lysyl-D-alanyl-D-alanine. MurAc(oyl-L-Ala-D-gamma-Glu-L-Lys-D-Ala-D-Ala)-diphospho-undecaprenol + UDP-N-acetyl-alpha-D-glucosamine <=> Undecaprenyl-diphospho-N-acetylmuramoyl-(N-acetylglucosamine)-L-alanyl-gamma-D-glutamyl-L-lysyl-D-alanyl-D-alanine + UDP (R05662, EC 2.4.1.227). Catalysed by UDP-N-acetylglucosamine--N-acetylmuramyl-(pentapeptide) pyrophosphoryl-undecaprenol N-acetylglucosamine transferase: Taci_0872.
  XTP <=> Xanthosine 5'-phosphate. XTP + H2O <=> Xanthosine 5'-phosphate + Diphosphate (R02720, EC 3.6.1.66). Catalysed by XTP/dITP diphosphohydrolase: Taci_1531.
  Pantetheine <=> Pantetheine 4'-phosphate. ATP + Pantetheine <=> ADP + Pantetheine 4'-phosphate (R02971, EC 2.7.1.33). Catalysed by type III pantothenate kinase: Taci_1120.
  UDP-N-acetylmuramoyl-L-alanine <=> UDP-N-acetylmuramate. ATP + UDP-N-acetylmuramate + L-Alanine <=> ADP + Orthophosphate + UDP-N-acetylmuramoyl-L-alanine (R03193, EC 6.3.2.8). Catalysed by UDP-N-acetylmuramate--alanine ligase: Taci_0873.
  2',3'-Cyclic AMP <=> 3'-AMP. 2',3'-Cyclic AMP + H2O <=> 3'-AMP (R03537, EC 3.1.4.16). Catalysed by 2',3'-cyclic-nucleotide 2'-phosphodiesterase: Taci_1261.
  3'-AMP <=> Adenosine. 3'-AMP + H2O <=> Adenosine + Orthophosphate (R01562, EC 3.1.3.6). Catalysed by 5'/3'-nucleotidase: Taci_0752.
  2',3'-Cyclic UMP <=> 3'-UMP. 2',3'-Cyclic UMP + H2O <=> 3'-UMP (R03538, EC 3.1.4.16). Catalysed by 2',3'-cyclic-nucleotide 2'-phosphodiesterase: Taci_1261.
  3'-UMP <=> Uridine. 3'-UMP + H2O <=> Uridine + Orthophosphate (R01877, EC 3.1.3.6). Catalysed by 5'/3'-nucleotidase: Taci_0752.
  Carbamate <=> Carbamoyl phosphate. ATP + Carbamate <=> ADP + Carbamoyl phosphate (R01395, EC 2.7.2.2, 6.3.5.5). Catalysed by carbamate kinase: Taci_0269; carbamoyl-phosphate synthase large subunit: Taci_1504.
  Hydrogen selenide <=> Selenophosphoric acid. ATP + Hydrogen selenide + H2O <=> AMP + Selenophosphoric acid + Orthophosphate (R03595, EC 2.7.9.3). Catalysed by selenide, water dikinase: Taci_0811.
  Selenophosphoric acid <=> L-Selenocysteinyl-tRNA(Sec). L-Seryl-tRNA(Sec) + Selenophosphoric acid <=> L-Selenocysteinyl-tRNA(Sec) + Orthophosphate (R08219, EC 2.9.1.1). Catalysed by L-seryl-tRNA(Ser) seleniumtransferase: Taci_0768.
  Glutaminyl-tRNA <=> L-Glutamine. ATP + L-Glutamine + tRNA(Gln) <=> AMP + Diphosphate + Glutaminyl-tRNA (R03652, EC 6.1.1.18). Catalysed by glutaminyl-tRNA synthetase: Taci_1596.
  Glutaminyl-tRNA <=> L-Glutamyl-tRNA(Gln). Glutaminyl-tRNA + L-Glutamate + Orthophosphate + ADP <=> L-Glutamyl-tRNA(Gln) + L-Glutamine + ATP + H2O (R03905, EC 6.3.5.7). Catalysed by aspartyl-tRNA(Asn)/glutamyl-tRNA(Gln) amidotransferase subunit A: Taci_1115; aspartyl-tRNA(Asn)/glutamyl-tRNA(Gln) amidotransferase subunit B: Taci_1114; aspartyl-tRNA(Asn)/glutamyl-tRNA(Gln) amidotransferase subunit C: Taci_1116.
  L-Glutamyl-tRNA(Gln) <=> L-Glutamate. ATP + L-Glutamate + tRNA(Gln) <=> AMP + Diphosphate + L-Glutamyl-tRNA(Gln) (R03651, EC 6.1.1.24). Catalysed by nondiscriminating glutamyl-tRNA synthetase: Taci_1080.
  2',3'-Cyclic CMP <=> 3'-CMP. 2',3'-Cyclic CMP + H2O <=> 3'-CMP (R03929, EC 3.1.4.16). Catalysed by 2',3'-cyclic-nucleotide 2'-phosphodiesterase: Taci_1261.
  3'-CMP <=> Cytidine. 3'-CMP + H2O <=> Cytidine + Orthophosphate (R02370, EC 3.1.3.6). Catalysed by 5'/3'-nucleotidase: Taci_0752.
  L-Selenocystathionine <=> Selenohomocysteine. L-Selenocystathionine + H2O <=> Selenohomocysteine + Ammonia + Pyruvate (R04941, EC 4.4.1.13). Catalysed by cysteine-S-conjugate beta-lyase: Taci_1423.
  Selenohomocysteine <=> L-Selenomethionine. Selenohomocysteine + 5-Methyltetrahydropteroyltri-L-glutamate <=> L-Selenomethionine + Tetrahydropteroyltri-L-glutamate (R09365, EC 2.1.1.13). Catalysed by 5-methyltetrahydrofolate--homocysteine methyltransferase: Taci_0141.
  L-Selenomethionine <=> Selenomethionyl-tRNA(Met). ATP + L-Selenomethionine + tRNA(Met) <=> AMP + Diphosphate + Selenomethionyl-tRNA(Met) (R04773, EC 6.1.1.10). Catalysed by methionyl-tRNA synthetase: Taci_1196.
  2',3'-Cyclic GMP <=> Guanosine 3'-phosphate. 2',3'-Cyclic GMP + H2O <=> Guanosine 3'-phosphate (R05135, EC 3.1.4.16). Catalysed by 2',3'-cyclic-nucleotide 2'-phosphodiesterase: Taci_1261.
  Guanosine 3'-phosphate <=> Guanosine. Guanosine 3'-phosphate + H2O <=> Guanosine + Orthophosphate (R02148, EC 3.1.3.6). Catalysed by 5'/3'-nucleotidase: Taci_0752.
  Cobalt-precorrin 3 <=> Cobalt-precorrin 4. Cobalt-precorrin 3 + S-Adenosyl-L-methionine <=> Cobalt-precorrin 4 + S-Adenosyl-L-homocysteine (R05809, EC 2.1.1.131). Catalysed by cobalt-precorrin 5A hydrolase / cobalt-factor III methyltransferase / precorrin-3B C17-methyltransferase: Taci_0049.
  L-Allothreonine <=> Glycine. L-Allothreonine <=> Glycine + Acetaldehyde (R06171, EC 4.1.2.48). Catalysed by threonine aldolase: Taci_1535.
  (S)-2-Aminobutanoate <=> 2-Oxobutanoate. (S)-2-Aminobutanoate + 2-Oxoglutarate <=> 2-Oxobutanoate + L-Glutamate (R10991, EC 2.6.1.42). Catalysed by branched-chain amino acid aminotransferase: Taci_0257, Taci_1615.
  H. pylori KDO2-lipid IVA <=> Stearoyl-KDO2-lipid IVA. Octadecanoyl-[acyl-carrier protein] + H. pylori KDO2-lipid IVA <=> Stearoyl-KDO2-lipid IVA + Acyl-carrier protein (R12193, EC 2.3.1.-). Catalysed by Kdo2-lipid IVA lauroyltransferase/acyltransferase: Taci_0306.
  Acyl-[acyl-carrier protein] <=> Acyl phosphate. Acyl-[acyl-carrier protein] + Orthophosphate <=> Acyl phosphate + Acyl-carrier protein (R12240, EC 2.3.1.274). Catalysed by phosphate acyltransferase: Taci_1101.
  Acyl-[acyl-carrier protein] + Malonyl-[acyl-carrier protein] <=> 3-Oxoacyl-[acyl-carrier protein] + CO2 + Acyl-carrier protein (R02768, EC 2.3.1.179). Catalysed by 3-oxoacyl-[acyl-carrier-protein] synthase II: Taci_1095.

Other genes on the map:
  Taci_0852: hypothetical protein [K02107]
  Taci_0517: H(+)-transporting two-sector ATPase [K02117; EC 7.1.2.2, 7.2.2.1]
  Taci_0858: H(+)-transporting two-sector ATPase [K02117; EC 7.1.2.2, 7.2.2.1]
  Taci_0516: H(+)-transporting two-sector ATPase [K02118]
  Taci_0859: H(+)-transporting two-sector ATPase [K02118]
  subunit: V/A-type H+/Na+-transporting ATPase subunit D [K02120]
  Taci_0518: hypothetical protein [K02121]
  Taci_0855: H+transporting two-sector ATPase E subunit [K02121]
  Taci_0519: Vacuolar H+transporting two-sector ATPase F subunit [K02122]
  Taci_0857: Vacuolar H+transporting two-sector ATPase F subunit [K02122]
  Taci_0521: V-type ATPase 116 kDa subunit [K02123]
  Taci_0853: V-type ATPase 116 kDa subunit [K02123]
  Taci_0236: glucosamine-6-phosphate isomerase [K02564; EC 3.5.99.6]
  Taci_1207: penicillin-binding protein 2 [K05515; EC 3.4.16.4]

Modules complete in this genome:
  Valine/isoleucine biosynthesis, pyruvate => valine / 2-oxobutanoate => isoleucine (M00019)
  Cysteine biosynthesis, serine => cysteine (M00021)
  Lysine biosynthesis, mediated by LysW, 2-aminoadipate => lysine (M00031)
  beta-Oxidation, acyl-CoA synthesis (M00086)
  CMP-KDO biosynthesis, ribulose-5P => CMP-KDO (M00063)
  C1-unit interconversion, prokaryotes (M00140)
  Histidine degradation, histidine => N-formiminoglutamate => glutamate (M00045)
  Glycolysis, core module involving three-carbon compounds (M00002)
  PRPP biosynthesis, ribose-5P => PRPP (M00005)
  Glycolysis (Embden-Meyerhof pathway), glucose => pyruvate (M00001)
  NAD biosynthesis, aspartate => quinolinate => NAD (M00115)
  Pantothenate biosynthesis, valine/L-aspartate => pantothenate (M00119)
  Threonine biosynthesis, aspartate => homoserine => threonine (M00018)
  Coenzyme A biosynthesis, pantothenate => CoA (M00120)
  UDP-Glc biosynthesis, Glc => UDP-Glc (M00549)
  Isoleucine biosynthesis, threonine => 2-oxobutanoate => isoleucine (M00570)
  V/A-type ATPase, prokaryotes (M00159)
  Leucine biosynthesis, 2-oxoisovalerate => 2-oxoisocaproate (M00432)
  Fatty acid biosynthesis, elongation (M00083)
  Pyruvate oxidation, pyruvate => acetyl-CoA (M00307)
  Phosphatidylethanolamine (PE) biosynthesis, PA => PS => PE (M00093)
  Arginine biosynthesis, ornithine => arginine (M00844)
  dTDP-L-Rha biosynthesis, Glc-1P => dTDP-L-Rha (M00793)
  Glycogen biosynthesis, glucose-1P => glycogen/starch (M00854)
  UDP-GlcNAc biosynthesis, prokaryotes, Fru-6P => UDP-GlcNAc (M00909)
  Pyridoxal phosphate biosynthesis, R5P + glyceraldehyde-3P + glutamine => pyridoxal-P (M00916)
  Thiamine salvage pathway, HMP/HET => TMP (M00899)
  UDP-MurNAc biosynthesis, Fru-6P => UDP-MurNAc (M00995)
  GDP-L-Fuc biosynthesis, GDP-Man => GDP-L-Fuc (M01016)
  GDP-Man biosynthesis, Fru-6P => GDP-Man (M01000)

Related pathways:
  Glycolysis / Gluconeogenesis; Citrate cycle (TCA cycle); Pentose phosphate pathway; Pentose and glucuronate interconversions; Fructose and mannose metabolism; Galactose metabolism; Fatty acid biosynthesis; Mycolic acid biosynthesis; Oxidative phosphorylation; Arginine biosynthesis; Purine metabolism; Pyrimidine metabolism; Alanine, aspartate and glutamate metabolism; Glycine, serine and threonine metabolism; Monobactam biosynthesis; Cysteine and methionine metabolism; Valine, leucine and isoleucine degradation; Valine, leucine and isoleucine biosynthesis; Lysine biosynthesis; Arginine and proline metabolism; Histidine metabolism; Tyrosine metabolism; Phenylalanine metabolism; Benzoate degradation; Phenylalanine, tyrosine and tryptophan biosynthesis; Novobiocin biosynthesis; beta-Alanine metabolism; Taurine and hypotaurine metabolism; Selenocompound metabolism; Cyanoamino acid metabolism; D-Amino acid metabolism; Glutathione metabolism; Starch and sucrose metabolism; Amino sugar and nucleotide sugar metabolism; Streptomycin biosynthesis; Polyketide sugar unit biosynthesis; Acarbose and validamycin biosynthesis; Lipopolysaccharide biosynthesis; O-Antigen nucleotide sugar biosynthesis; O-Antigen repeat unit biosynthesis; Exopolysaccharide biosynthesis; Peptidoglycan biosynthesis; Teichoic acid biosynthesis; Glycerolipid metabolism; Glycerophospholipid metabolism; Pyruvate metabolism; Glyoxylate and dicarboxylate metabolism; Propanoate metabolism; Butanoate metabolism; C5-Branched dibasic acid metabolism; One carbon pool by folate; Methane metabolism; Carbon fixation by Calvin cycle; Other carbon fixation pathways; Thiamine metabolism; Riboflavin metabolism; Vitamin B6 metabolism; Nicotinate and nicotinamide metabolism; Pantothenate and CoA biosynthesis; Biotin metabolism; Folate biosynthesis; Porphyrin metabolism; Terpenoid backbone biosynthesis; Nitrogen metabolism; Sulfur metabolism
